One subsystem of blankName (JBiaggi/GECKO), a genome-scale metabolic model of Yarrowia lipolytica CLIB122: 48 reactions.

reaction | equation | compartment | EC | gene rule | PMID
laurate transport, ER membrane-lipid particle | laurate [endoplasmic reticulum membrane] => laurate [lipid particle] | several | - | - | -
laurate transport, ER membrane-lipid particle (reversible) | laurate [lipid particle] => laurate [endoplasmic reticulum membrane] | several | - | - | -
myristate transport, ER membrane-lipid particle | myristate [endoplasmic reticulum membrane] => myristate [lipid particle] | several | - | - | -
myristate transport, ER membrane-lipid particle (reversible) | myristate [lipid particle] => myristate [endoplasmic reticulum membrane] | several | - | - | -
lignoceric acid transport, ER membrane-lipid particle | lignoceric acid [endoplasmic reticulum membrane] => lignoceric acid [lipid particle] | several | - | - | -
lignoceric acid transport, ER membrane-lipid particle (reversible) | lignoceric acid [lipid particle] => lignoceric acid [endoplasmic reticulum membrane] | several | - | - | -
cerotic acid transport, ER membrane-lipid particle | cerotic acid [endoplasmic reticulum membrane] => cerotic acid [lipid particle] | several | - | - | -
cerotic acid transport, ER membrane-lipid particle (reversible) | cerotic acid [lipid particle] => cerotic acid [endoplasmic reticulum membrane] | several | - | - | -
TAG transport, ER membrane-lipid particle | triglyceride [endoplasmic reticulum membrane] => triglyceride [lipid particle] | several | - | - | -
TAG transport, ER membrane-lipid particle (reversible) | triglyceride [lipid particle] => triglyceride [endoplasmic reticulum membrane] | several | - | - | -
episterol transport, ER membrane-lipid particle | episterol [endoplasmic reticulum membrane] => episterol [lipid particle] | several | - | - | -
episterol transport, ER membrane-lipid particle (reversible) | episterol [lipid particle] => episterol [endoplasmic reticulum membrane] | several | - | - | -
fecosterol transport, ER membrane-lipid particle | fecosterol [endoplasmic reticulum membrane] => fecosterol [lipid particle] | several | - | - | -
fecosterol transport, ER membrane-lipid particle (reversible) | fecosterol [lipid particle] => fecosterol [endoplasmic reticulum membrane] | several | - | - | -
lanosterol transport, ER membrane-lipid particle | lanosterol [endoplasmic reticulum membrane] => lanosterol [lipid particle] | several | - | - | -
lanosterol transport, ER membrane-lipid particle (reversible) | lanosterol [lipid particle] => lanosterol [endoplasmic reticulum membrane] | several | - | - | -
zymosterol transport, ER membrane-lipid particle | zymosterol [endoplasmic reticulum membrane] => zymosterol [lipid particle] | several | - | - | -
zymosterol transport, ER membrane-lipid particle (reversible) | zymosterol [lipid particle] => zymosterol [endoplasmic reticulum membrane] | several | - | - | -
ergosteryl palmitoleate transport, ER membrane-lipid particle | ergosteryl palmitoleate [endoplasmic reticulum membrane] => ergosteryl palmitoleate [lipid particle] | several | - | - | -
ergosteryl palmitoleate transport, ER membrane-lipid particle (reversible) | ergosteryl palmitoleate [lipid particle] => ergosteryl palmitoleate [endoplasmic reticulum membrane] | several | - | - | -
ergosteryl oleate transport, ER membrane-lipid particle | ergosteryl oleate [endoplasmic reticulum membrane] => ergosteryl oleate [lipid particle] | several | - | - | -
ergosteryl oleate transport, ER membrane-lipid particle (reversible) | ergosteryl oleate [lipid particle] => ergosteryl oleate [endoplasmic reticulum membrane] | several | - | - | -
episteryl palmitoleate transport, ER membrane-lipid particle | episteryl palmitoleate [endoplasmic reticulum membrane] => episteryl palmitoleate [lipid particle] | several | - | - | -
episteryl palmitoleate transport, ER membrane-lipid particle (reversible) | episteryl palmitoleate [lipid particle] => episteryl palmitoleate [endoplasmic reticulum membrane] | several | - | - | -
episteryl oleate transport, ER membrane-lipid particle | episteryl oleate [endoplasmic reticulum membrane] => episteryl oleate [lipid particle] | several | - | - | -
episteryl oleate transport, ER membrane-lipid particle (reversible) | episteryl oleate [lipid particle] => episteryl oleate [endoplasmic reticulum membrane] | several | - | - | -
fecosteryl palmitoleate transport, ER membrane-lipid particle | fecosteryl palmitoleate [endoplasmic reticulum membrane] => fecosteryl palmitoleate [lipid particle] | several | - | - | -
fecosteryl palmitoleate transport, ER membrane-lipid particle (reversible) | fecosteryl palmitoleate [lipid particle] => fecosteryl palmitoleate [endoplasmic reticulum membrane] | several | - | - | -
fecosteryl oleate transport, ER membrane-lipid particle | fecosteryl oleate [endoplasmic reticulum membrane] => fecosteryl oleate [lipid particle] | several | - | - | -
fecosteryl oleate transport, ER membrane-lipid particle (reversible) | fecosteryl oleate [lipid particle] => fecosteryl oleate [endoplasmic reticulum membrane] | several | - | - | -
lanosteryl palmitoleate transport, ER membrane-lipid particle | lanosteryl palmitoleate [endoplasmic reticulum membrane] => lanosteryl palmitoleate [lipid particle] | several | - | - | -
lanosteryl palmitoleate transport, ER membrane-lipid particle (reversible) | lanosteryl palmitoleate [lipid particle] => lanosteryl palmitoleate [endoplasmic reticulum membrane] | several | - | - | -
lanosteryl oleate transport, ER membrane-lipid particle | lanosteryl oleate [endoplasmic reticulum membrane] => lanosteryl oleate [lipid particle] | several | - | - | -
lanosteryl oleate transport, ER membrane-lipid particle (reversible) | lanosteryl oleate [lipid particle] => lanosteryl oleate [endoplasmic reticulum membrane] | several | - | - | -
zymosteryl palmitoleate transport, ER membrane-lipid particle | zymosteryl palmitoleate [endoplasmic reticulum membrane] => zymosteryl palmitoleate [lipid particle] | several | - | - | -
zymosteryl palmitoleate transport, ER membrane-lipid particle (reversible) | zymosteryl palmitoleate [lipid particle] => zymosteryl palmitoleate [endoplasmic reticulum membrane] | several | - | - | -
zymosteryl oleate transport, ER membrane-lipid particle | zymosteryl oleate [endoplasmic reticulum membrane] => zymosteryl oleate [lipid particle] | several | - | - | -
zymosteryl oleate transport, ER membrane-lipid particle (reversible) | zymosteryl oleate [lipid particle] => zymosteryl oleate [endoplasmic reticulum membrane] | several | - | - | -
phosphatidylcholine transport, ER membrane-lipid particle | phosphatidylcholine [endoplasmic reticulum membrane] => phosphatidylcholine [lipid particle] | several | - | - | -
phosphatidylcholine transport, ER membrane-lipid particle (reversible) | phosphatidylcholine [lipid particle] => phosphatidylcholine [endoplasmic reticulum membrane] | several | - | - | -
phosphatidylethanolamine transport, ER membrane-lipid particle | phosphatidylethanolamine [endoplasmic reticulum membrane] => phosphatidylethanolamine [lipid particle] | several | - | - | -
phosphatidylethanolamine transport, ER membrane-lipid particle (reversible) | phosphatidylethanolamine [lipid particle] => phosphatidylethanolamine [endoplasmic reticulum membrane] | several | - | - | -
1-acylglycerophosphocholine transport, ER membrane-lipid particle | 1-acylglycerophosphocholine [endoplasmic reticulum membrane] => 1-acylglycerophosphocholine [lipid particle] | several | - | - | -
1-acylglycerophosphocholine transport, ER membrane-lipid particle (reversible) | 1-acylglycerophosphocholine [lipid particle] => 1-acylglycerophosphocholine [endoplasmic reticulum membrane] | several | - | - | -
1-acylglycerophosphoethanolamine transport, ER membrane-lipid particle | 1-acylglycerophosphoethanolamine [endoplasmic reticulum membrane] => 1-acylglycerophosphoethanolamine [lipid particle] | several | - | - | -
1-acylglycerophosphoethanolamine transport, ER membrane-lipid particle (reversible) | 1-acylglycerophosphoethanolamine [lipid particle] => 1-acylglycerophosphoethanolamine [endoplasmic reticulum membrane] | several | - | - | -
phosphatidate transport, lipid particle-ER membrane | phosphatidate [lipid particle] => phosphatidate [endoplasmic reticulum membrane] | several | - | - | -
phosphatidate transport, lipid particle-ER membrane (reversible) | phosphatidate [endoplasmic reticulum membrane] => phosphatidate [lipid particle] | several | - | - | -

Subsystem: Transport, ER membrane to lipid particle